One subsystem of AGORA 1.03 Clostridium sartagoforme AAU1, a genome-scale metabolic model of Clostridium sartagoforme AAU1: 16 reactions and 22 genes.

reaction | equation | compartment | EC | gene rule | PMID
1-Pyrroline-4-hydroxy-2-carboxylate aminohydrolase (decyclizing) | 1-Pyrroline-4-hydroxy-2-carboxylate + H2O + H+ <=> 2,5-Dioxopentanoate + Ammonium | cytosol | - | g.31085.CDS.2067 | -
acetylornithine transaminase | N(2)-acetyl-L-ornithine + 2-Oxoglutarate <=> 2-acetamido-5-oxopentanoate + L-glutamate(1-) | cytosol | 2.6.1.11 | g.31085.CDS.347 | -
glutamate 5-kinase | ATP + L-glutamate(1-) => ADP + L-Glutamate 5-phosphate | cytosol | 2.7.2.11 | g.31085.CDS.1003 | -
Glutamate-5-semialdehyde dehydrogenase, reversible | L-Glutamate 5-phosphate + H+ + NADPH <=> L-Glutamate 5-semialdehyde + NADP+ + phosphate | cytosol | - | g.31085.CDS.1179 | -
ornithine transacetylase | N(2)-acetyl-L-ornithine + L-glutamate(1-) <=> N-acetyl-L-glutamate(2-) + Ornithine | cytosol | 2.3.1.35 | g.31085.CDS.408 | -
acetylglutamate kinase | N-acetyl-L-glutamate(2-) + ATP => N-acetyl-L-gamma-glutamyl phosphate(3-) + ADP | cytosol | 2.7.2.8 | g.31085.CDS.261 or g.31085.CDS.261 | -
Adenosylmethionine decarboxylase | S-Adenosyl-L-methionine + H+ <=> S-Adenosylmethioninamine + CO2 | cytosol | - | g.31085.CDS.1311 | -
arginine decarboxylase | L-argininium(1+) + H+ => agmatinium(2+) + CO2 | cytosol | 4.1.1.19 | g.31085.CDS.3095 or g.31085.CDS.1646 | -
Carbamate kinase | ATP + CO2 + Ammonium <=> ADP + Carbamoyl phosphate + 2 H+ | cytosol | 2.7.2.2 | g.31085.CDS.1128 | -
L-Erythro-4-Hydroxyglutamate:2-Oxoglutarate Aminotransferase | 2-Oxoglutarate + erythro-4-hydroxy-L-glutamate(1-) => 4-hydroxy-2-oxoglutarate(2-) + L-glutamate(1-) | cytosol | 2.6.1.23 | g.31085.CDS.3317 or g.31085.CDS.3121 or g.31085.CDS.3433 | -
2-dehydro-3-deoxy-phosphogluconate aldolase | 4-hydroxy-2-oxoglutarate(2-) <=> glyoxylate + pyruvate | cytosol | 4.1.3.16, 4.1.3.42 | ((g.31085.CDS.3971 or g.31085.CDS.3427 or g.31085.CDS.3837 or g.31085.CDS.2995 or g.31085.CDS.478) and (g.31085.CDS.478 or g.31085.CDS.2995 or g.31085.CDS.3837 or g.31085.CDS.3971 or g.31085.CDS.3427)) or (g.31085.CDS.3427 or g.31085.CDS.3971 or g.31085.CDS.3837 or g.31085.CDS.2995 or g.31085.CDS.478) | -
gamma-glutamyl-gamma aminobutyric acid dehydrogenase | gamma-glutamyl-gamma-butyraldehyde + H2O + NADP+ <=> gamma-glutamyl-gamma aminobutyric acid + 2 H+ + NADPH | cytosol | 1.2.1.- | g.31085.CDS.1080 | -
Gamma-glutamyl-gamma aminobutyric acid dehydrogenase, NAD | gamma-glutamyl-gamma-butyraldehyde + H2O + NAD+ <=> gamma-glutamyl-gamma aminobutyric acid + 2 H+ + NADH | cytosol | - | g.31085.CDS.1080 | -
methylthioadenosine nucleosidase | 5-Methylthioadenosine + H2O => 5-Methylthio-D-ribose + Adenine | cytosol | 3.2.2.16, 3.2.2.9 | (g.31085.CDS.2682 or g.31085.CDS.1356) and (g.31085.CDS.2682 or g.31085.CDS.1356) | -
L-ProlineNADP+ 5-oxidoreductase | NADP+ + L-proline <=> 1-Pyrroline-5-carboxylate + 2 H+ + NADPH | cytosol | - | g.31085.CDS.2573 | -
L-ProlineNAD+ 5-Oxidoreductase | NAD+ + L-proline => 1-Pyrroline-5-carboxylate + 2 H+ + NADH | cytosol | 1.5.1.2, 1.5.99.8 | g.31085.CDS.2573 | -

Genes: g.31085.CDS.2067, g.31085.CDS.261, g.31085.CDS.347, g.31085.CDS.1311, g.31085.CDS.3095, g.31085.CDS.1646, g.31085.CDS.1128, g.31085.CDS.3971, g.31085.CDS.3427, g.31085.CDS.3837, g.31085.CDS.2995, g.31085.CDS.478, g.31085.CDS.3317, g.31085.CDS.3121, g.31085.CDS.3433, g.31085.CDS.1179, g.31085.CDS.1080, g.31085.CDS.1003, g.31085.CDS.2682, g.31085.CDS.1356, g.31085.CDS.408, g.31085.CDS.2573

Subsystem: Arginine and proline metabolism